A KEGG organism pathway
Organism: Wolbachia endosymbiont of Zygogramma bicolorata (Prokaryotes > Bacteria > Alphaproteobacteria > Wolbachia)
The steps and any description are KEGG's general ones. This genome's genes are matched to them by orthology.
Only part of this genome's gene assignments is listed here.

Genes:
  pnp (WKH12_03930): polyribonucleotide nucleotidyltransferase [K00962; EC 2.7.7.8]
  rho (WKH12_03545): transcription termination factor Rho [K03628]
  dnaK (WKH12_02175): molecular chaperone DnaK [K04043]
  groL (WKH12_01145): chaperonin GroEL [K04077; EC 5.6.1.7]

The pathway described above: RNA degradation - Wolbachia endosymbiont of Zygogramma bicolorata
KEGG pathway wenz03018
Class: Genetic Information Processing > Folding, sorting and degradation
